One subsystem of 40041.89 (emmamglass/PATHGENN), a genome-scale metabolic model of Streptococcus equi subsp. zooepidemicus: 13 reactions and 13 genes.
The model file names no subsystems; reactions are grouped by the subsystem or pathway that their identifiers have in BiGG, VMH, KEGG or MetaCyc, so a group may be only a fragment of its pathway.
Gene identifiers with a prefix, such as ffa:FFWV33_14990, appear to be sequence matches in KEGG and can belong to other species.

1. 3-phenylpropanoate,NADH:oxygen oxidoreductase (2,3-hydroxylating), EC 1.14.12.19
   Phenylpropanoate + NADH + O2 + H+ → cis-3-(3-carboxyethyl)-3,5-cyclohexadiene-1,2-diol + NAD  (cytosol)
   Genes: ffa:FFWV33_14990

2. 2,3-Dehydroadipyl-Coa Hydratase, EC 4.2.1.17
   (3S)-3-Hydroxyadipyl-CoA ⇌ 5-Carboxy-2-pentenoyl-CoA + H2O  (cytosol)
   Genes: dex:HWD60_13890

3. Phenylalanine Transaminase, EC 2.6.1.1, 2.6.1.5, 2.6.1.57
   L-Glutamate + Phenylpyruvate ⇌ 2-Oxoglutarate + L-Phenylalanine  (cytosol)
   Genes: mdv:C5Q96_00430 or nct:NMSP_1125

4. L-Phenylalanine:Oxygen Oxidoreductase (Decarboxylating), EC 1.11.1.21, 1.11.1.7, 1.13.12.9
   O2 + L-Phenylalanine → H2O + CO2 + 2-Phenylacetamide  (cytosol)

5. 2-phenylacetamide amidohydrolase, EC 3.5.1.4
   2-Phenylacetamide + H2O + H+ ⇌ NH3 + PACT  (cytosol)
   Genes: seu:SEQ_1347 or lagg:B0E33_10030 or vei:Veis_0353

6. Phenylacetate-Coa Ligase, EC 6.2.1.30
   CoA + PACT + ATP → Phenylacetyl-CoA + PPi + AMP + 2 H+  (cytosol)
   Genes: dwd:DSCW_47150 or dalk:DSCA_28400 or dba:Dbac_1405

7. R09840, EC 3.1.2.-
   H2O + Phenylacetyl-CoA → 2-phenylacetate + CoA + H+  (cytosol)
   Genes: fro:AALO17_26310

8. Acetaldehyde Dehydrogenase (Acetylating), EC 1.2.1.10
   NAD + CoA + Acetaldehyde ⇌ NADH + Acetyl-CoA + H+  (cytosol)
   Genes: sezo:SeseC_00051

9. Succinyl-CoA:acetyl-CoA C-acyltransferase, EC 2.3.1.-, 2.3.1.16, 2.3.1.174
   Acetyl-CoA + Succinyl-CoA ⇌ 3-Oxoadipyl-CoA + CoA  (cytosol)

10. (S)-3-hydroxyacyl-CoA:NAD+ oxidoreductase, EC 1.1.1.157, 1.1.1.35
   (3S)-3-Hydroxyadipyl-CoA + NAD ⇌ NADH + H+ + 3-Oxoadipyl-CoA  (cytosol)

11. Caffeoyl-CoA O-methyltransferase, EC 2.1.1.104
   Caffeoyl-CoA + S-Adenosyl-L-methionine ⇌ Feruloyl-CoA + S-Adenosyl-homocysteine + H+  (cytosol)
   Genes: bsto:C0V70_03435

12. R01426
   NADH + Acetate + 2 H+ + Benzoate ⇌ 2 H2O + NAD + (E)-Cinnamate  (cytosol)

13. trans-Cinnamate,NADH:oxygen oxidoreductase (2,3-hydroxylating), EC 1.14.12.19
   O2 + (E)-Cinnamate + NADH + H+ → cis-3-(3-Carboxyethenyl)-3,5-cyclohexadiene-1,2-diol + NAD  (cytosol)
   Genes: ffa:FFWV33_14990

Subsystem: Phenylalanine metabolism